EMBL GEMs Prevotella maculosa DSM 19339 JCM 15638: Lipopolysaccharide Biosynthesis / Recycling
Organism: Prevotella maculosa DSM 19339 JCM 15638
24 reactions and 16 genes.
The model file names no subsystems; reactions are grouped by the subsystem or pathway that their identifiers have in BiGG, VMH, KEGG or MetaCyc, so a group may be only a fragment of its pathway.

1. 3-deoxy -D-manno-octulosonic -acid 8-phosphate synthase (KDOPS), EC 2.5.1.55
   D-Arabinose 5-phosphate + H2O + Phosphoenolpyruvate → 3-Deoxy-D-manno-octulosonate 8-phosphate + Phosphate  (cytosol)
   Genes: WP_019967439.1

2. 3-deoxy-manno-octulosonate-8-phosphatase (KDOPP), EC 3.1.3.45
   H2O + 3-Deoxy-D-manno-octulosonate 8-phosphate → 3-Deoxy-D-manno-2-octulosonate + Phosphate  (cytosol)
   Genes: WP_019967153.1 or WP_019967300.1

3. 3-deoxy-manno-octulosonate cytidylyltransferase (KDOCT2), EC 2.7.7.38
   CTP + 3-Deoxy-D-manno-2-octulosonate → CMP-3-deoxy-D-manno-octulosonate + Diphosphate  (cytosol)
   Genes: WP_008566021.1

4. 3-deoxy-D-manno-octulosonic acid transferase (MOAT), EC 2.4.99.12
   CMP-3-deoxy-D-manno-octulosonate + 2,3,2'3'-Tetrakis(beta-hydroxymyristoyl)-D-glucosaminyl-1,6-beta-D-glucosamine 1,4'-bisphosphate → CMP + H+ + KDO-lipid IV(A)  (cytosol)
   Genes: WP_026356340.1

5. 3-deoxy-D-manno-octulosonic acid transferase (MOAT2), EC 2.4.99.13
   CMP-3-deoxy-D-manno-octulosonate + KDO-lipid IV(A) → CMP + H+ + KDO(2)-lipid IV(A)  (cytosol)
   Genes: WP_026356340.1

6. Endotoxin Synthesis (lauroyl transferase) (EDTXS1), EC 2.3.1.241
   Dodecanoyl-ACP (n-C12:0ACP) + KDO(2)-lipid IV(A) → Acyl carrier protein + KDO(2)-lipid IV(A) with laurate  (cytosol)

7. UDP-N-acetylglucosamine acyltransferase (UAGAAT), EC 2.3.1.129
   (R)-3-Hydroxytetradecanoyl-[acyl-carrier protein] + UDP-N-acetyl-D-glucosamine ⇌ Acyl carrier protein + UDP-3-O-(3-hydroxytetradecanoyl)-N-acetylglucosamine  (cytosol)
   Genes: WP_019968554.1 or WP_025829783.1 or (WP_008564325.1 and WP_019968554.1)

8. UDP-3-O-acetylglucosamine deacetylase (UHGADA), EC 3.5.1.108
   H2O + UDP-3-O-(3-hydroxytetradecanoyl)-N-acetylglucosamine → Acetate + UDP-3-O-(3-hydroxytetradecanoyl)-D-glucosamine  (cytosol)
   Genes: WP_008563690.1

9. UDP-3-O-(3-hydroxymyristoyl)glucosamine acyltransferase (U23GAAT), EC 2.3.1.191
   (R)-3-Hydroxytetradecanoyl-[acyl-carrier protein] + UDP-3-O-(3-hydroxytetradecanoyl)-D-glucosamine → Acyl carrier protein + H+ + UDP-2,3-bis(3-hydroxytetradecanoyl)glucosamine  (cytosol)
   Genes: WP_025830263.1

10. Lipid A disaccaride synthase (LPADSS), EC 2.4.1.182
   2,3-Bis(3-hydroxytetradecanoyl)-beta-D-glucosaminyl 1-phosphate + UDP-2,3-bis(3-hydroxytetradecanoyl)glucosamine → H+ + Lipid A Disaccharide + UDP  (cytosol)
   Genes: WP_019966851.1

11. Tetraacyldisaccharide 4'kinase (TDSK), EC 2.7.1.130
   ATP + Lipid A Disaccharide → ADP + H+ + 2,3,2'3'-Tetrakis(beta-hydroxymyristoyl)-D-glucosaminyl-1,6-beta-D-glucosamine 1,4'-bisphosphate  (cytosol)

12. UDP-sugar hydrolase (USHD), EC 3.6.1.54
   H2O + UDP-2,3-bis(3-hydroxytetradecanoyl)glucosamine → 2 H+ + 2,3-Bis(3-hydroxytetradecanoyl)-beta-D-glucosaminyl 1-phosphate + UMP  (cytosol)
   Genes: WP_019968801.1

13. Endotoxin Synthesis (myristoyl transferase) (EDTXS2), EC 2.3.1.243
   KDO(2)-lipid IV(A) with laurate + Myristoyl-ACP (n-C14:0ACP) → Acyl carrier protein + KDO(2)-lipid (A)  (cytosol)

14. Lipid A transport via ABC system (periplasm) (LIPAabcpp)
   ATP [cytosol] + H2O [cytosol] + KDO(2)-lipid (A) [cytosol] → ADP [cytosol] + H+ [cytosol] + Phosphate [cytosol] + KDO(2)-lipid (A) [periplasm]
   Genes: WP_019968387.1 or WP_019968615.1 or WP_026356226.1

15. Phosphoethanolamine transferase (c-C16:1) (PETNT161pp)
   KDO(2)-lipid (A) + Phosphatidylethanolamine (dihexadec-9enoyl, n-C16:1) → 1,2-Diacyl-sn-glycerol (dihexadec-9-enoyl, n-C16:1) + Phosphoethanolamine KDO(2)-lipid (A)  (periplasm)
   Genes: WP_019967003.1

16. Phosphoethanolamine lipid A transport via vector (periplasm to extracellular) (ENLIPAtex)
   Phosphoethanolamine KDO(2)-lipid (A) [periplasm] → Phosphoethanolamine KDO(2)-lipid (A) [extracellular space]

17. Endotoxin Synthesis (palmitoleoyl ACP) (EDTXS3)
   Cis-hexadec-9-enoyl-[acyl-carrier protein] (n-C16:1) + KDO(2)-lipid IV(A) → Acyl carrier protein + KDO(2)-lipid IV(A) with palmitoleoyl  (cytosol)

18. Endotoxin Synthesis (myristoyl transferase) (EDTXS4)
   KDO(2)-lipid IV(A) with palmitoleoyl + Myristoyl-ACP (n-C14:0ACP) → Acyl carrier protein + Cold adapted KDO(2)-lipid (A)  (cytosol)

19. Lipid (cold) A transport via ABC system (periplasm) (LIPACabcpp)
   ATP [cytosol] + H2O [cytosol] + Cold adapted KDO(2)-lipid (A) [cytosol] → ADP [cytosol] + H+ [cytosol] + Phosphate [cytosol] + Cold adapted KDO(2)-lipid (A) [periplasm]
   Genes: WP_019968387.1 or WP_019968615.1 or WP_026356226.1

20. Cold lipid A transport via vector (periplasm to extracellular) (CLIPAtex)
   Cold adapted KDO(2)-lipid (A) [periplasm] → Cold adapted KDO(2)-lipid (A) [extracellular space]

21. Galactosyltransferase LPS O antigen biosynthesis (OGLT)
   Undecaprenyl phosphate + UDPgalactose → UMP + Undecaprenyl-diphosphate-galactose  (cytosol)

22. Rhamnosyl transferase LPS O antigen biosynthesis (ORLT)
   DTDP-L-rhamnose + Undecaprenyl-diphosphate-galactose → DTDP + H+ + Undecaprenyl-diphosphate-galactose-rhamnose  (cytosol)

23. Mannosyl transferase LPS O antigen biosynthesis (OMLT)
   GDP-D-mannose + Undecaprenyl-diphosphate-galactose-rhamnose → GDP + H+ + Undecaprenyl-diphosphate-galactose-rhamnose-mannose  (cytosol)

24. Abequosyl transferase LPS O antigen biosynthesis (OALT)
   Undecaprenyl-diphosphate-galactose-rhamnose-mannose + CDP-abequose → CDP + H+ + Undecaprenyl diphosphate galactose-rhamnose-mannose-abequose  (cytosol)

Genes: WP_008566021.1, WP_019967153.1, WP_019967300.1, WP_019967439.1, WP_019968387.1, WP_019968615.1, WP_026356226.1, WP_019966851.1, WP_026356340.1, WP_019967003.1, WP_025830263.1, WP_019968554.1, WP_025829783.1, WP_008564325.1, WP_008563690.1, WP_019968801.1